One subsystem of KBase model GCF_000021045.1, a genome-scale metabolic model of Azotobacter vinelandii DJ: 20 reactions and 31 genes.
The model file names no subsystems; reactions are grouped by the subsystem or pathway that their identifiers have in BiGG, VMH, KEGG or MetaCyc, so a group may be only a fragment of its pathway.

1. ATP:L-aspartate 4-phosphotransferase, EC 2.7.2.4
   ATP + L-Aspartate <-> ADP + 4-Phospho-L-aspartate  (cytosol)
   Genes: AVIN_RS15675

2. L-Aspartate-4-semialdehyde:NADP+ oxidoreductase (phosphorylating), EC 1.2.1.11
   NADPH + H+ + 4-Phospho-L-aspartate -> NADP + Phosphate + L-Aspartate4-semialdehyde  (cytosol)
   Genes: AVIN_RS15555 and AVIN_RS15550

3. L-Homoserine:NAD+ oxidoreductase, EC 1.1.1.3
   NAD + L-Homoserine <-> NADH + H+ + L-Aspartate4-semialdehyde  (cytosol)
   Genes: AVIN_RS18005

4. L-Homoserine:NADP+ oxidoreductase, EC 1.1.1.3
   NADP + L-Homoserine <-> NADPH + H+ + L-Aspartate4-semialdehyde  (cytosol)
   Genes: AVIN_RS18005

5. ATP:(R)-glycerate 3-phosphotransferase, EC 2.7.1.31
   ATP + Glycerate <-> ADP + H+ + 3-Phosphoglycerate  (cytosol)
   Genes: AVIN_RS01605 and AVIN_RS19780 and AVIN_RS16755

6. 3-Phospho-D-glycerate:NAD+ 2-oxidoreductase, EC 1.1.1.95
   NAD + 3-Phosphoglycerate <-> NADH + H+ + 3-Phosphonooxypyruvate  (cytosol)
   Genes: AVIN_RS23440 and AVIN_RS02465 and AVIN_RS22105 and AVIN_RS09885 and AVIN_RS19910 and AVIN_RS18125

7. 3-Phosphoserine:2-oxoglutarate aminotransferase, EC 2.6.1.52
   2-Oxoglutarate + phosphoserine <-> L-Glutamate + 3-Phosphonooxypyruvate  (cytosol)
   Genes: AVIN_RS07250

8. glycine:oxygen oxidoreductase (deaminating), EC 1.4.3.19, 1.4.3.2, 1.4.3.3
   H2O + O2 + Glycine -> NH3 + H2O2 + Glyoxalate  (cytosol)
   Genes: AVIN_RS05385

9. D-Glycerate:NADP+ 2-oxidoreductase, EC 1.1.1.79, 1.1.1.81
   NADP + Glycerate <-> NADPH + H+ + Hydroxypyruvate  (cytosol)
   Genes: AVIN_RS13965

10. D-Glycerate:NAD+ 2-oxidoreductase, EC 1.1.1.26, 1.1.1.29, 1.1.1.81
   NAD + Glycerate <-> NADH + H+ + Hydroxypyruvate  (cytosol)
   Genes: AVIN_RS13965

11. ATP:L-homoserine O-phosphotransferase, EC 2.7.1.39
   ATP + L-Homoserine <-> ADP + H+ + O-Phospho-L-homoserine  (cytosol)
   Genes: AVIN_RS00360

12. O-phospho-L-homoserine phosphate-lyase (adding water;L-threonine-forming), EC 4.2.3.1, 4.2.99.2
   H2O + O-Phospho-L-homoserine -> Phosphate + L-Threonine  (cytosol)
   Genes: AVIN_RS18000

13. L-threonine ammonia-lyase (2-oxobutanoate-forming), EC 4.3.1.19
   L-Threonine -> NH3 + 2-Oxobutyrate  (cytosol)
   Genes: AVIN_RS22080

14. O-phospho-L-serine phosphohydrolase, EC 3.1.3.3
   H2O + phosphoserine -> Phosphate + L-Serine  (cytosol)
   Genes: AVIN_RS22070 and AVIN_RS03450

15. L-serine ammonia-lyase, EC 4.2.1.13, 4.3.1.17, 4.3.1.19
   L-Serine -> NH3 + Pyruvate  (cytosol)
   Genes: AVIN_RS11920

16. 5,10-Methylenetetrahydrofolate:glycine hydroxymethyltransferase, EC 2.1.2.1
   H2O + Glycine + 5-10-Methylenetetrahydrofolate <-> L-Serine + Tetrahydrofolate  (cytosol)
   Genes: AVIN_RS18660

17. L-serine hydro-lyase [adding 1-C-(indol-3-yl)glycerol 3-phosphate; L-tryptophan and glyceraldehyde-3-phosphate-forming], EC 4.2.1.20
   L-Serine + Indoleglycerol phosphate -> H2O + L-Tryptophan + Glyceraldehyde3-phosphate  (cytosol)
   Genes: AVIN_RS01060 and AVIN_RS01065

18. S-aminomethyldihydrolipoylprotein:(6S)-tetrahydrofolate aminomethyltransferase (ammonia-forming), EC 2.1.2.10
   Tetrahydrofolate + S-Aminomethyldihydrolipoylprotein -> NH3 + 5-10-Methylenetetrahydrofolate + Dihydrolipolprotein  (cytosol)
   Genes: AVIN_RS11925 and AVIN_RS14550 and AVIN_RS21610 and AVIN_RS21605

19. dihydrolipoylprotein:NAD+ oxidoreductase, EC 1.8.1.4
   NAD + Dihydrolipolprotein <-> NADH + H+ + Lipoylprotein  (cytosol)
   Genes: (AVIN_RS11915 and AVIN_RS21600 and AVIN_RS21605) or AVIN_RS21605

20. glycine:lipoylprotein oxidoreductase (decarboxylating and acceptor-aminomethylating), EC 1.4.4.2
   Glycine + H+ + Lipoylprotein -> CO2 + S-Aminomethyldihydrolipoylprotein  (cytosol)
   Genes: AVIN_RS11915 and AVIN_RS21600

Genes: AVIN_RS11920, AVIN_RS11915, AVIN_RS21600, AVIN_RS21605, AVIN_RS15675, AVIN_RS01605, AVIN_RS19780, AVIN_RS16755, AVIN_RS18660, AVIN_RS05385, AVIN_RS18005, AVIN_RS15555, AVIN_RS15550, AVIN_RS22080, AVIN_RS13965, AVIN_RS00360, AVIN_RS22070, AVIN_RS03450, AVIN_RS18000, AVIN_RS23440, AVIN_RS02465, AVIN_RS22105, AVIN_RS09885, AVIN_RS19910, AVIN_RS18125, AVIN_RS11925, AVIN_RS14550, AVIN_RS21610, AVIN_RS01060, AVIN_RS01065, AVIN_RS07250

Subsystem: Glycine, serine and threonine metabolism